Reactions with no subsystem in Escherichia coli str. K-12 substr. MG1655
Subsystem of ijo1366_reduced (dmccloskey/SBaaS), a genome-scale metabolic model of Escherichia coli str. K-12 substr. MG1655. It holds 74 reactions.

1. hom-L_to_thr-L
   L-Homoserine + ATP + H2O -> ADP + L-Threonine + H+ + Phosphate  (cytoplasm)

2. E. coli biomass objective function (iJO1366) - WT - with 53.95 GAM estimate (Ec_biomass_iJO1366_WT_53p95M)
   0.499149 L-Alanine [cytoplasm] + 0.000223 Thiamine diphosphate [cytoplasm] + 0.00118 cardiolipin (tetraoctadec-11-enoyl, n-C18:1) [periplasm] + 0.246506 L-Threonine [cytoplasm] + 0.133993 L-Tyrosine [cytoplasm] + 0.055234 L-Tryptophan [cytoplasm] + 0.234232 L-Asparagine [cytoplasm] + 0.234232 L-Aspartate [cytoplasm] + 0.140101 UTP [cytoplasm] + 0.255712 L-Glutamine [cytoplasm] + 0.000116 bis-molybdopterin guanine dinucleotide [cytoplasm] + 2.4e-05 Co2+ [cytoplasm] + 0.000324 Zinc [cytoplasm] + 0.004952 Calcium [cytoplasm] + 0.000223 chorismate [cytoplasm] + 0.00229 cardiolipin (tetrahexadec-9-enoyl, n-C16:1) [periplasm] + 0.000168 CoA [cytoplasm] + 0.255712 L-Glutamate [cytoplasm] + 0.001345 two linked disacharide tripeptide murein units (uncrosslinked, middle of chain) [periplasm] + 0.129799 CTP [cytoplasm] + 0.000605 two disacharide linked murein units, tripeptide crosslinked tetrapeptide (A2pm->D-ala) (middle of chain) [periplasm] + 0.000674 Cu2+ [cytoplasm] + 0.005448 two disacharide linked murein units, tetrapeptide corsslinked tetrapeptide (A2pm->D-ala) (middle of chain) [periplasm] + 0.031798 phosphatidylethanolamine (dihexadecanoyl, n-C16:0) [periplasm] + 0.012747 phosphatidylethanolamine (dioctadec-11-enoyl, n-C18:1) [periplasm] + 0.025612 dCTP [cytoplasm] + 0.000673 three disacharide linked murein units (tetrapeptide crosslinked tetrapeptide (A2pm->D-ala) & tetrapeptide corsslinked tetrapeptide (A2pm->D-ala)) (middle of chain) [periplasm] + 0.025612 dGTP [cytoplasm] + 0.024732 phosphatidylethanolamine (dihexadec-9enoyl, n-C16:1) [periplasm] + 0.005381 two linked disacharide tetrapeptide murein units (uncrosslinked, middle of chain) [periplasm] + 0.024805 dTTP [cytoplasm] + 0.000223 Enterochelin [cytoplasm] + 0.000223 FAD [cytoplasm] + 0.006388 Fe2+ [cytoplasm] + 0.007428 Fe3+ [cytoplasm] + 5.5e-05 Undecaprenyl diphosphate [cytoplasm] + 0.595297 Glycine [cytoplasm] + 0.154187 Glycogen [cytoplasm] + 0.000223 Reduced glutathione [cytoplasm] + 0.209121 GTP [cytoplasm] + 48.7529 H2O [cytoplasm] + 0.024805 dATP [cytoplasm] + 0.000223 Heme O [cytoplasm] + 0.000223 S-Adenosyl-L-methionine [cytoplasm] + 0.092056 L-Histidine [cytoplasm] + 0.282306 L-Isoleucine [cytoplasm] + 0.18569 potassium [cytoplasm] + 0.437778 L-Leucine [cytoplasm] + 0.28742 L-Arginine [cytoplasm] + 3e-06 lipoate (protein bound) [cytoplasm] + 0.333448 L-Lysine [cytoplasm] + 54.12 ATP [cytoplasm] + 3.1e-05 Malonyl-CoA [cytoplasm] + 0.149336 L-Methionine [cytoplasm] + 0.008253 magnesium [cytoplasm] + 0.000223 5,10-Methylenetetrahydrofolate [cytoplasm] + 0.000223 2-Demethylmenaquinol 8 [cytoplasm] + 0.000658 Mn2+ [cytoplasm] + 7e-06 Molybdate [cytoplasm] + 0.411184 L-Valine [cytoplasm] + 7e-06 molybdopterin cytosine dinucleotide [cytoplasm] + 7e-06 molybdopterin guanine dinucleotide [cytoplasm] + 0.000223 Menaquinol 8 [cytoplasm] + 0.001787 NAD+ [cytoplasm] + 0.000223 Siroheme [cytoplasm] + 4.5e-05 NADH [cytoplasm] + 0.000112 NADP+ [cytoplasm] + 2e-06 Biotin [cytoplasm] + 0.000335 NADPH [cytoplasm] + 0.012379 Ammonium [cytoplasm] + 0.000307 nickel [cytoplasm] + 0.012366 phosphatidylethanolamine (dihexadecanoyl, n-C16:0) [cytoplasm] + 0.004126 Sulfate [cytoplasm] + 0.009618 phosphatidylethanolamine (dihexadec-9enoyl, n-C16:1) [cytoplasm] + 0.004892 Phosphatidylglycerol (dihexadecanoyl, n-C16:0) [periplasm] + 0.004957 phosphatidylethanolamine (dioctadec-11-enoyl, n-C18:1) [cytoplasm] + 0.088988 L-Cysteine [cytoplasm] + 0.008151 core oligosaccharide lipid A [extracellular] + 0.005707 Phosphatidylglycerol (dihexadecanoyl, n-C16:0) [cytoplasm] + 0.004439 Phosphatidylglycerol (dihexadec-9-enoyl, n-C16:1) [cytoplasm] + 0.002288 Phosphatidylglycerol (dioctadec-11-enoyl, n-C18:1) [cytoplasm] + 0.180021 L-Phenylalanine [cytoplasm] + 0.006744 Spermidine [cytoplasm] + 0.000223 Protoheme [cytoplasm] + 0.003805 Phosphatidylglycerol (dihexadec-9-enoyl, n-C16:1) [periplasm] + 0.214798 L-Proline [cytoplasm] + 0.002944 cardiolipin (tetrahexadecanoyl, n-C16:0) [periplasm] + 0.03327 Putrescine [cytoplasm] + 0.000223 Pyridoxal 5'-phosphate [cytoplasm] + 0.000223 Ubiquinol-8 [cytoplasm] + 0.000223 10-Formyltetrahydrofolate [cytoplasm] + 0.000223 Riboflavin [cytoplasm] + 9.8e-05 Succinyl-CoA [cytoplasm] + 0.209684 L-Serine [cytoplasm] + 0.001961 Phosphatidylglycerol (dioctadec-11-enoyl, n-C18:1) [periplasm] + 2.5e-05 [2Fe-2S] iron-sulfur cluster [cytoplasm] + 0.004952 Chloride [cytoplasm] + 0.000248 [4Fe-4S] iron-sulfur cluster [cytoplasm] + 0.000223 5,6,7,8-Tetrahydrofolate [cytoplasm] + 0.000223 5-Methyltetrahydrofolate [cytoplasm] + 0.000279 Acetyl-CoA [cytoplasm] + 0.000223 Adenosylcobalamin [cytoplasm] -> 53.95 ADP [cytoplasm] + 0.749831 Diphosphate [cytoplasm] + 53.95 H+ [cytoplasm] + 53.9459 Phosphate [cytoplasm]

3. E. coli biomass objective function (iJO1366) - core - with 53.95 GAM estimate (Ec_biomass_iJO1366_core_53p95M)
   0.513689 L-Alanine [cytoplasm] + 0.007808 Fe3+ [cytoplasm] + 0.000223 Thiamine diphosphate [cytoplasm] + 0.000223 S-Adenosyl-L-methionine [cytoplasm] + 0.295792 L-Arginine [cytoplasm] + 0.241055 L-Asparagine [cytoplasm] + 0.241055 L-Aspartate [cytoplasm] + 54.1248 ATP [cytoplasm] + 0.000122 bis-molybdopterin guanine dinucleotide [cytoplasm] + 2e-06 Biotin [cytoplasm] + 0.253687 L-Threonine [cytoplasm] + 0.005205 Calcium [cytoplasm] + 0.005205 Chloride [cytoplasm] + 0.000576 CoA [cytoplasm] + 2.5e-05 Co2+ [cytoplasm] + 0.133508 CTP [cytoplasm] + 0.000709 Cu2+ [cytoplasm] + 0.09158 L-Cysteine [cytoplasm] + 0.045946 phosphatidylethanolamine (dihexadecanoyl, n-C16:0) [periplasm] + 0.027017 dCTP [cytoplasm] + 0.027017 dGTP [cytoplasm] + 0.02106 phosphatidylethanolamine (dihexadec-9enoyl, n-C16:1) [periplasm] + 0.026166 dTTP [cytoplasm] + 0.019456 KDO(2)-lipid IV(A) [extracellular] + 0.056843 L-Tryptophan [cytoplasm] + 0.013894 two disacharide linked murein units, pentapeptide crosslinked tetrapeptide (A2pm->D-ala) (middle of chain) [periplasm] + 0.000223 FAD [cytoplasm] + 0.006715 Fe2+ [cytoplasm] + 0.26316 L-Glutamine [cytoplasm] + 5.5e-05 Undecaprenyl diphosphate [cytoplasm] + 0.26316 L-Glutamate [cytoplasm] + 0.612638 Glycine [cytoplasm] + 0.215096 GTP [cytoplasm] + 0.000223 2-Octaprenyl-6-hydroxyphenol [cytoplasm] + 48.6015 H2O [cytoplasm] + 0.026166 dATP [cytoplasm] + 0.094738 L-Histidine [cytoplasm] + 0.290529 L-Isoleucine [cytoplasm] + 0.000223 10-Formyltetrahydrofolate [cytoplasm] + 0.195193 potassium [cytoplasm] + 0.450531 L-Leucine [cytoplasm] + 0.343161 L-Lysine [cytoplasm] + 0.144104 UTP [cytoplasm] + 0.153686 L-Methionine [cytoplasm] + 0.008675 magnesium [cytoplasm] + 0.000223 5,10-Methylenetetrahydrofolate [cytoplasm] + 0.000691 Mn2+ [cytoplasm] + 7e-06 Molybdate [cytoplasm] + 0.423162 L-Valine [cytoplasm] + 0.001831 NAD+ [cytoplasm] + 2.6e-05 [2Fe-2S] iron-sulfur cluster [cytoplasm] + 0.000447 NADP+ [cytoplasm] + 0.000341 Zinc [cytoplasm] + 0.013013 Ammonium [cytoplasm] + 0.000323 nickel [cytoplasm] + 0.017868 phosphatidylethanolamine (dihexadecanoyl, n-C16:0) [cytoplasm] + 0.004338 Sulfate [cytoplasm] + 0.054154 phosphatidylethanolamine (dihexadec-9enoyl, n-C16:1) [cytoplasm] + 0.185265 L-Phenylalanine [cytoplasm] + 0.000223 Protoheme [cytoplasm] + 0.221055 L-Proline [cytoplasm] + 0.000223 Pyridoxal 5'-phosphate [cytoplasm] + 0.000223 Riboflavin [cytoplasm] + 0.215792 L-Serine [cytoplasm] + 0.000223 Siroheme [cytoplasm] + 0.137896 L-Tyrosine [cytoplasm] + 0.00026 [4Fe-4S] iron-sulfur cluster [cytoplasm] + 0.000223 5,6,7,8-Tetrahydrofolate [cytoplasm] -> 53.95 H+ [cytoplasm] + 53.9457 Phosphate [cytoplasm] + 0.773903 Diphosphate [cytoplasm] + 53.95 ADP [cytoplasm] Closed in the default model.

4. thre-L_to_gly
   CoA + L-Threonine + NAD+ -> Glycine + H+ + Acetyl-CoA + NADH  (cytoplasm)

5. CELLENV_5
   UTP + L-Glutamine + D-Fructose 6-phosphate + Acetyl-CoA -> Diphosphate + UDP-N-acetyl-D-glucosamine + CoA + L-Glutamate  (cytoplasm)

6. glu-L_to_glu5sa
   NADPH + ATP + H+ + L-Glutamate -> NADP+ + L-Glutamate 5-semialdehyde + ADP + Phosphate  (cytoplasm)

7. 3pg_to_ser-L
   H2O + 3-Phospho-D-glycerate + NAD+ + L-Glutamate -> L-Serine + 2-Oxoglutarate + H+ + NADH + Phosphate  (cytoplasm)

8. COFACTOR_2
   Uroporphyrinogen III + Isochorismate + Fe2+ + 2-Oxoglutarate + ATP + O2 + 6 H+ + all-trans-Octaprenyl diphosphate + 3 Fumarate -> AMP + 3 H2O + Protoheme + 8 CO2 + 2 Diphosphate + 2-Demethylmenaquinol 8 + 3 Succinate + Pyruvate  (cytoplasm)

9. COFACTOR_3
   Uroporphyrinogen III + 4 S-Adenosyl-L-methionine + L-Tyrosine + Farnesyl diphosphate + Cob(I)alamin + ATP + 2-Demethylmenaquinol 8 + Protoheme + 3 L-seryl-AMP + 3 (2,3-Dihydroxybenzoyl)adenylate + Fe2+ + NAD+ + H2O + NADPH -> 6 AMP + Inorganic triphosphate + Enterochelin + dehydroglycine + 15 H+ + 5'-Deoxyadenosine + Heme O + NADH + Diphosphate + L-Methionine + Siroheme + p-Cresol + NADP+ + Menaquinol 8 + 3 S-Adenosyl-L-homocysteine + Adenosylcobalamin  (cytoplasm)

10. THIAMIN
   S-Adenosyl-L-methionine + IscS with bound sulfur + dehydroglycine + 3 ATP + 5-amino-1-(5-phospho-D-ribosyl)imidazole + 1-deoxy-D-xylulose 5-phosphate + NADPH -> 2 Diphosphate + Thiamine diphosphate + L-Methionine + 5'-Deoxyadenosine + 2 ADP + 2 H2O + IscS sulfur acceptor protein + H+ + CO2 + AMP + carbon monoxide + NADP+ + Formate  (cytoplasm)

11. COtpp
   carbon monoxide [cytoplasm] -> carbon monoxide [periplasm]

12. COtex
   carbon monoxide [periplasm] -> carbon monoxide [extracellular]

13. pyr_to_23dhmb
   NADPH + 2 H+ + 2 Pyruvate -> NADP+ + (R)-2,3-Dihydroxy-3-methylbutanoate + CO2  (cytoplasm)

14. 2obut_and_pyr_to_3mop
   2-Oxobutanoate + NADPH + 2 H+ + Pyruvate -> NADP+ + (S)-3-Methyl-2-oxopentanoate + CO2 + H2O  (cytoplasm)

15. aspsa_to_sl2a6o
   L-Aspartate 4-semialdehyde + Pyruvate + NADPH + Succinyl-CoA -> N-Succinyl-2-L-amino-6-oxoheptanedioate + NADP+ + CoA + H2O  (cytoplasm)

16. ptrc_to_4abut_1
   Putrescine + 2-Oxoglutarate + NAD+ + H2O -> 4-Aminobutanoate + 2 H+ + L-Glutamate + NADH  (cytoplasm)

17. GTHSYN
   Glycine + L-Glutamate + 2 ATP + L-Cysteine -> 2 ADP + Reduced glutathione + 2 H+ + 2 Phosphate  (cytoplasm)

18. COFACTOR_1
   NADPH + ATP + H+ + L-Glutamate -> AMP + 5-Amino-4-oxopentanoate + NADP+ + Diphosphate  (cytoplasm)

19. CELLENV_1
   L-Alanine + meso-2,6-Diaminoheptanedioate + NADPH + D-Alanyl-D-alanine + Undecaprenyl diphosphate + 4 ATP + H2O + 2 UDP-N-acetyl-D-glucosamine + L-Glutamate + Phosphoenolpyruvate -> NADP+ + Undecaprenyl-diphospho-N-acetylmuramoyl-(N-acetylglucosamine)-L-ala-D-glu-meso-2,6-diaminopimeloyl-D-ala-D-ala + 4 ADP + 5 H+ + UMP + UDP + 6 Phosphate  (cytoplasm)

20. glu-L_to_acg5p
   ATP + Acetyl-CoA + L-Glutamate -> N-Acetyl-L-glutamyl 5-phosphate + ADP + H+ + CoA  (cytoplasm)

21. VITB6
   4 NAD+ + 1-deoxy-D-xylulose 5-phosphate + D-Erythrose 4-phosphate + L-Glutamate -> Pyridoxal 5'-phosphate + 2-Oxoglutarate + H2O + 5 H+ + CO2 + 4 NADH + Phosphate  (cytoplasm)

22. COFACTOR_10
   NAD+ + H2O + Isochorismate + 4 Porphobilinogen + 2 ATP + L-Serine + H+ -> 2 Diphosphate + (2,3-Dihydroxybenzoyl)adenylate + Uroporphyrinogen III + NADH + L-seryl-AMP + 4 Ammonium + Pyruvate  (cytoplasm)

23. GLYCPHOSPHOLIPID_2
   CDP-1,2-dioctadec-11-enoylglycerol + L-Serine -> CMP + CO2 + phosphatidylethanolamine (dioctadec-11-enoyl, n-C18:1)  (cytoplasm)

24. GLYCPHOSPHOLIPID_7
   CDP-1,2-dihexadecanoylglycerol + L-Serine -> CMP + phosphatidylethanolamine (dihexadecanoyl, n-C16:0) + CO2  (cytoplasm)

25. GLYCPHOSPHOLIPID_6
   CDP-1,2-dihexadec-9-enoylglycerol + L-Serine -> phosphatidylethanolamine (dihexadec-9enoyl, n-C16:1) + CMP + CO2  (cytoplasm)

26. LIPOPOLYSACCHARIDE_3
   UDP-N-acetyl-D-glucosamine + 2 (R)-3-Hydroxytetradecanoyl-[acyl-carrier protein] + H2O -> H+ + 2 acyl carrier protein + Acetate + UDP-2,3-bis(3-hydroxytetradecanoyl)glucosamine  (cytoplasm)

27. LIPOPOLYSACCHARIDE_1
   4 ADP-L-glycero-D-manno-heptose [cytoplasm] + Dodecanoyl-ACP (n-C12:0ACP) [cytoplasm] + 4 UDPglucose [cytoplasm] + 5 ATP [cytoplasm] + 3 CMP-3-deoxy-D-manno-octulosonate [cytoplasm] + Myristoyl-ACP (n-C14:0ACP) [cytoplasm] + 2 UDP-2,3-bis(3-hydroxytetradecanoyl)glucosamine [cytoplasm] + 3 H2O [cytoplasm] + dTDP-L-rhamnose [cytoplasm] -> core oligosaccharide lipid A [extracellular] + 2 acyl carrier protein [cytoplasm] + 20 H+ [cytoplasm] + 9 ADP [cytoplasm] + 2 Phosphate [cytoplasm] + 3 CMP [cytoplasm] + UMP [cytoplasm] + 5 UDP [cytoplasm] + dTDP [cytoplasm]

28. IMPSYN_1
   Glycine + 2 H2O + 5-Phospho-alpha-D-ribose 1-diphosphate + N2-Formyl-N1-(5-phospho-D-ribosyl)glycinamide + 3 ATP + 2 L-Glutamine -> Diphosphate + 5-amino-1-(5-phospho-D-ribosyl)imidazole + 4 H+ + N1-(5-Phospho-D-ribosyl)glycinamide + 3 ADP + 3 Phosphate + 2 L-Glutamate  (cytoplasm)

29. IMPSYN_2
   L-Aspartate + Bicarbonate + 2 ATP + 5-amino-1-(5-phospho-D-ribosyl)imidazole -> 2 H+ + 5-Amino-1-(5-Phospho-D-ribosyl)imidazole-4-carboxamide + 2 ADP + Fumarate + 2 Phosphate  (cytoplasm)

30. IMPSYN_3
   5-Amino-1-(5-Phospho-D-ribosyl)imidazole-4-carboxamide + 10-Formyltetrahydrofolate -> 5,6,7,8-Tetrahydrofolate + IMP + H2O  (cytoplasm)

31. imp_to_gmp
   ATP + IMP + L-Glutamine + NAD+ + 2 H2O -> AMP + 3 H+ + Diphosphate + GMP + L-Glutamate + NADH  (cytoplasm)

32. imp_to_amp
   L-Aspartate + IMP + GTP -> AMP + GDP + Fumarate + 2 H+ + Phosphate  (cytoplasm)

33. prpp_to_his-L
   5-Phospho-alpha-D-ribose 1-diphosphate + 2 NAD+ + 3 H2O + ATP + L-Glutamine -> 2 Diphosphate + 5-Amino-1-(5-Phospho-D-ribosyl)imidazole-4-carboxamide + 2-Oxoglutarate + 2 NADH + 5 H+ + L-Histidine + Phosphate  (cytoplasm)

34. hom-L_and_cyst-L_to_pyr_hcys-L
   L-Homoserine + H2O + L-Cysteine + Succinyl-CoA -> Succinate + Pyruvate + L-Homocysteine + H+ + CoA + Ammonium  (cytoplasm)

35. COFACTOR_7
   2 Flavodoxin reduced + 1-deoxy-D-xylulose 5-phosphate + CTP + NADPH + ATP + 2 H+ -> 1-hydroxy-2-methyl-2-(E)-butenyl 4-diphosphate + CMP + 2 flavodoxin semi oxidized + Diphosphate + H2O + NADP+ + ADP  (cytoplasm)

36. COFACTOR_6
   1-hydroxy-2-methyl-2-(E)-butenyl 4-diphosphate + 2 Isopentenyl diphosphate + H+ + NADH -> 2 Diphosphate + Farnesyl diphosphate + NAD+ + H2O  (cytoplasm)

37. ptrc_to_4abut_2
   Putrescine + 3 H2O + O2 + NADP+ + ATP -> Ammonium + Hydrogen peroxide + NADPH + ADP + 3 H+ + 4-Aminobutanoate + Phosphate  (cytoplasm)

38. COFACTOR_9
   1.5 O2 + chorismate + all-trans-Octaprenyl diphosphate + 3 S-Adenosyl-L-methionine -> Diphosphate + 3 S-Adenosyl-L-homocysteine + Ubiquinol-8 + 2 H+ + Pyruvate + CO2  (cytoplasm)

39. CELLENV_6
   8 H+ + Acetoacetyl-ACP + 3 NADPH + 2 Malonyl-[acyl-carrier protein] + 3 NADH -> 3 NAD+ + 3 H2O + Octanoyl-ACP (n-C8:0ACP) + 3 NADP+ + 2 acyl carrier protein + 2 CO2  (cytoplasm)

40. CELLENV_11
   Octanoyl-ACP (n-C8:0ACP) + 2 H+ + NADPH + Malonyl-[acyl-carrier protein] -> NADP+ + CO2 + trans-Dec-2-enoyl-[acyl-carrier protein] + acyl carrier protein + H2O  (cytoplasm)

41. CELLENV_4
   trans-Dec-2-enoyl-[acyl-carrier protein] + Malonyl-[acyl-carrier protein] + NADPH + 4 H+ + 2 NADH -> 2 NAD+ + H2O + Dodecanoyl-ACP (n-C12:0ACP) + NADP+ + CO2 + acyl carrier protein  (cytoplasm)

42. CELLENV_9
   Dodecanoyl-ACP (n-C12:0ACP) + 2 H+ + Malonyl-[acyl-carrier protein] + NADPH -> NADP+ + acyl carrier protein + (R)-3-Hydroxytetradecanoyl-[acyl-carrier protein] + CO2  (cytoplasm)

43. CELLENV_10
   H+ + (R)-3-Hydroxytetradecanoyl-[acyl-carrier protein] + NADH -> Myristoyl-ACP (n-C14:0ACP) + NAD+ + H2O  (cytoplasm)

44. CELLENV_3
   Myristoyl-ACP (n-C14:0ACP) + NADPH + 3 H+ + Malonyl-[acyl-carrier protein] + NADH -> Palmitoyl-ACP (n-C16:0ACP) + NADP+ + CO2 + NAD+ + acyl carrier protein + H2O  (cytoplasm)

45. GLYCPHOSPHOLIPID_8
   2 Palmitoyl-ACP (n-C16:0ACP) + H+ + CTP + Glycerol 3-phosphate -> Diphosphate + 2 acyl carrier protein + CDP-1,2-dihexadecanoylglycerol  (cytoplasm)

46. GLYCPHOSPHOLIPID_3
   Glycerol 3-phosphate + H2O + CDP-1,2-dihexadecanoylglycerol -> CMP + H+ + Phosphatidylglycerol (dihexadecanoyl, n-C16:0) + Phosphate  (cytoplasm)

47. CELLENV_7
   trans-Dec-2-enoyl-[acyl-carrier protein] + 9 H+ + 3 NADPH + 3 Malonyl-[acyl-carrier protein] + 3 NADH -> cis-hexadec-9-enoyl-[acyl-carrier protein] (n-C16:1) + 3 NAD+ + 3 H2O + 3 NADP+ + 3 acyl carrier protein + 3 CO2  (cytoplasm)

48. GLYCPHOSPHOLIPID_4
   H+ + CTP + Glycerol 3-phosphate + 2 cis-hexadec-9-enoyl-[acyl-carrier protein] (n-C16:1) -> Diphosphate + CDP-1,2-dihexadec-9-enoylglycerol + 2 acyl carrier protein  (cytoplasm)

49. GLYCPHOSPHOLIPID_9
   Glycerol 3-phosphate + H2O + CDP-1,2-dihexadec-9-enoylglycerol -> CMP + H+ + Phosphate + Phosphatidylglycerol (dihexadec-9-enoyl, n-C16:1)  (cytoplasm)

50. CELLENV_2
   3 H+ + NADPH + cis-hexadec-9-enoyl-[acyl-carrier protein] (n-C16:1) + Malonyl-[acyl-carrier protein] + NADH -> NADP+ + CO2 + acyl carrier protein + cis-octadec-11-enoyl-[acyl-carrier protein] (n-C18:1) + NAD+ + H2O  (cytoplasm)

51. GLYCPHOSPHOLIPID_1
   H+ + CTP + Glycerol 3-phosphate + 2 cis-octadec-11-enoyl-[acyl-carrier protein] (n-C18:1) -> Diphosphate + 2 acyl carrier protein + CDP-1,2-dioctadec-11-enoylglycerol  (cytoplasm)

52. GLYCPHOSPHOLIPID_5
   Glycerol 3-phosphate + H2O + CDP-1,2-dioctadec-11-enoylglycerol -> CMP + Phosphatidylglycerol (dioctadec-11-enoyl, n-C18:1) + H+ + Phosphate  (cytoplasm)

53. COFACTOR_8
   [4Fe-4S] iron-sulfur cluster + 2 S-Adenosyl-L-methionine + NAD+ + 2 H+ + Octanoyl-ACP (n-C8:0ACP) -> 2 L-Methionine + lipoate (protein bound) + [2Fe-2S] iron-sulfur cluster + 2 Fe2+ + 2 5'-Deoxyadenosine + acyl carrier protein + NADH  (cytoplasm)

54. COFACTOR_11
   L-Alanine + 3 S-Adenosyl-L-methionine + 2 Malonyl-[acyl-carrier protein] + ATP + Malonyl-CoA + IscU scaffold protein + [2Fe-2S] iron-sulfur cluster + 4 NADPH + IscS with bound sulfur -> Methanol + L-Methionine + 5'-Deoxyadenosine + ADP + IscS sulfur acceptor protein + 2 H+ + 2 CO2 + IscU with bound [2Fe-2S] cluster + S-Adenosyl-L-homocysteine + S-Adenosyl-4-methylthio-2-oxobutanoate + CoA + H2O + 4 NADP+ + 2 acyl carrier protein + Biotin + Phosphate  (cytoplasm)

55. COFACTOR_4
   IscU with bound [2Fe-2S] cluster + 2 Fe2+ + 2 IscS with bound sulfur + 2 FADH2 -> IscU scaffold protein + [4Fe-4S] iron-sulfur cluster + 2 IscS sulfur acceptor protein + 2 FAD  (cytoplasm)

56. LIPOPOLYSACCHARIDE_2
   2 ATP + H2O + Sedoheptulose 7-phosphate -> Diphosphate + ADP + ADP-L-glycero-D-manno-heptose + Phosphate  (cytoplasm)

57. CELLENV_8
   D-Glucose 1-phosphate + NADPH + dTTP + 2 H+ -> Diphosphate + NADP+ + dTDP-L-rhamnose + H2O  (cytoplasm)

58. e4p_and_pep_to_3dhq
   H2O + Phosphoenolpyruvate + D-Erythrose 4-phosphate -> 3-Dehydroquinate + 2 Phosphate  (cytoplasm)

59. g1p_to_glycogen
   D-Glucose 1-phosphate + ATP -> Diphosphate + Glycogen + ADP  (cytoplasm)

60. THFSYN
   chorismate + GTP + 3 H2O + 2 ATP + L-Glutamine -> AMP + 2 Diphosphate + Glycolaldehyde + 7,8-Dihydrofolate + 5 H+ + Formate + ADP + Pyruvate + 2 Phosphate  (cytoplasm)

61. NADSYN_aerobic
   O2 + 5-Phospho-alpha-D-ribose 1-diphosphate + L-Aspartate + 3 ATP + Ammonium + Dihydroxyacetone phosphate -> AMP + 3 Diphosphate + Hydrogen peroxide + CO2 + 2 H2O + NADP+ + ADP + Phosphate  (cytoplasm)

62. chor_and_prpp_to_3ig3p
   chorismate + 5-Phospho-alpha-D-ribose 1-diphosphate + L-Glutamine -> Diphosphate + C'-(3-Indolyl)-glycerol 3-phosphate + H2O + Pyruvate + L-Glutamate + CO2  (cytoplasm)

63. COASYN
   3-Methyl-2-oxobutanoate + 4 ATP + L-Aspartate + 5,10-Methylenetetrahydrofolate + H2O + CTP + NADPH + L-Cysteine -> AMP + 2 ADP + 2 CO2 + 3 Diphosphate + CMP + CoA + NADP+ + 5,6,7,8-Tetrahydrofolate  (cytoplasm)

64. MOLYBDOPTERIN_2
   2 molybdenum cofactor + 2 H+ + CTP + GTP -> 2 Diphosphate + molybdopterin guanine dinucleotide + molybdopterin cytosine dinucleotide  (cytoplasm)

65. udp_to_dump_aerobic
   Reduced thioredoxin + ATP + UDP -> Diphosphate + ADP + dUMP + H+ + Oxidized thioredoxin  (cytoplasm)

66. UMPSYN_aerobic
   Carbamoyl phosphate + 5-Phospho-alpha-D-ribose 1-diphosphate + L-Aspartate + H+ + Ubiquinone-8 -> Diphosphate + Ubiquinol-8 + UMP + H2O + CO2 + Phosphate  (cytoplasm)

67. dhap_to_lac-D
   H2O + Dihydroxyacetone phosphate -> H+ + D-Lactate + Phosphate  (cytoplasm)

68. LIPOPOLYSACCHARIDE_4
   2 H2O + CTP + D-Arabinose 5-phosphate + Phosphoenolpyruvate -> Diphosphate + 2 Phosphate + CMP-3-deoxy-D-manno-octulosonate  (cytoplasm)

69. MOLYBDOPTERIN_3
   MoaD Protein with carboxylate + ATP + IscS with bound sulfur + H+ + NADH -> AMP + Diphosphate + IscS sulfur acceptor protein + NAD+ + MoaD Protein with thiocarboxylate  (cytoplasm)

70. MOLYBDOPTERIN_1
   Cu2+ + ATP + 2 MoaD Protein with thiocarboxylate + GTP + H2O -> 2 Diphosphate + 2 MoaD Protein with carboxylate + adenylated molybdopterin + 4 H+  (cytoplasm)

71. COFACTOR_5
   molybdenum cofactor + adenylated molybdopterin + 2 H+ + 2 GTP -> AMP + 2 Diphosphate + Cu2+ + bis-molybdopterin guanine dinucleotide  (cytoplasm)

72. FADSYN_2
   4-(1-D-Ribitylamino)-5-aminouracil + D-Ribulose 5-phosphate -> 2 H2O + Formate + 6,7-Dimethyl-8-(1-D-ribityl)lumazine + H+ + Phosphate  (cytoplasm)

73. FADSYN_1
   5 H2O + 2 6,7-Dimethyl-8-(1-D-ribityl)lumazine + GTP + NADPH -> Diphosphate + Formate + Riboflavin + NADP+ + 2 4-(1-D-Ribitylamino)-5-aminouracil + Ammonium + Phosphate  (cytoplasm)

74. FADSYN_3
   2 ATP + Riboflavin -> Diphosphate + ADP + FAD  (cytoplasm)